One subsystem of Core_model_1_0_0_alpha (Subasree514/Flux_Simulations), a genome-scale metabolic model of an organism or community that the file does not name: 3 reactions.

- L-CYSTATHIONINE + H2O → NH3 + HOMO-CYS + Pyruvate in the plastid. CYSTATHIONINE-BETA-LYASE-RXN:Cystathionine β-lyase (EC 4.4.1.8), no gene assigned.
- HOMO-CYS + 5-METHYL-THF → Tetrahydrofolate + L-Methionine in the plastid. HOMOCYSMETB12-RXN:5-methyltetrahydrofolate--homocysteine S-methyltransferase (EC 2.1.1.13), no gene assigned.
- HOMO-CYS + 5-METHYL-THF → L-Methionine + Tetrahydrofolate in the cytoplasm. HOMOCYSMETB12-RXN:5-methyltetrahydrofolate--homocysteine S-methyltransferase (EC 2.1.1.13), no gene assigned.

Subsystem: L-methionine biosynthesis I